Penicillium chrysogenum genome-scale model (SysBioChalmers/RAVEN): Histidine metabolism
Organism: Penicillium chrysogenum
10 reactions.

reaction | equation | compartment | EC | gene rule | PMID
1-(5-phospho-D-ribosyl)-ATP:diphosphate phospho-alpha-D-ribosyl-transferase | 5-phospho-alpha-D-ribose 1-diphosphate + ATP → 1-(5-phospho-D-ribosyl)-ATP + diphosphate | cytosol | 2.4.2.17 | - | -
phosphoribosyl-ATP pyrophosphohydrolase | 1-(5-phospho-D-ribosyl)-ATP + H2O → diphosphate + phosphoribosyl-AMP | cytosol | 3.6.1.31 | - | -
1-(5-phospho-D-ribosyl)-AMP 1,6-hydrolase | H2O + phosphoribosyl-AMP → 1-(5-phospho-D-ribosyl)-5-[(5-phospho-D-ribosylamino)methylideneamino]imidazole-4-carboxamide | cytosol | 3.5.4.19 | - | -
N-(5'-phospho-D-ribosylformimino)-5-amino-1-(5''-phospho-D-ribosyl)-4-imidazolecarboxamide ketol-isomerase | 1-(5-phospho-D-ribosyl)-5-[(5-phospho-D-ribosylamino)methylideneamino]imidazole-4-carboxamide → 5-[(5-phospho-1-deoxy-D-ribulos-1-ylamino)methylideneamino]-1-(5-phospho-D-ribosyl)imidazole-4-carboxamide | cytosol | 5.3.1.16 | - | -
glutamine amidotransferase cyclase | 5-[(5-phospho-1-deoxy-D-ribulos-1-ylamino)methylideneamino]-1-(5-phospho-D-ribosyl)imidazole-4-carboxamide + L-glutamine → 5-amino-1-(5-phospho-D-ribosyl)imidazole-4-carboxamide + D-erythro-1-(imidazol-4-yl)glycerol 3-phosphate + L-glutamate | cytosol | 2.4.2.- | - | -
D-erythro-1-(Imidazol-4-yl)glycerol 3-phosphate hydro-lyase | D-erythro-1-(imidazol-4-yl)glycerol 3-phosphate → 3-(imidazol-4-yl)-2-oxopropyl phosphate + H2O | cytosol | 4.2.1.19 | - | -
5-amino-2-oxopentanoate:2-oxoglutarate aminotransferase | 3-(imidazol-4-yl)-2-oxopropyl phosphate + L-glutamate → 2-oxoglutarate + L-histidinol phosphate | cytosol | 2.6.1.9 | - | -
L-histidinol-phosphate phosphohydrolase | H2O + L-histidinol phosphate → L-histidinol + phosphate | cytosol | 3.1.3.15 | - | -
L-histidinol:NAD+ oxidoreductase | H2O + L-histidinol + 2 NAD(+) → L-histidine + 2 NADH | cytosol | 1.1.1.23 | - | -
S-adenosyl-L-methionine:L-histidine N-methyltransferase | L-histidine + S-adenosyl-L-methionine → N(pi)-methyl-L-histidine + S-adenosyl-L-homocysteine | cytosol | 2.1.1.- | - | -